A KEGG organism pathway
Organism: Leishmania infantum (Eukaryotes > Protists > Euglenozoa > Kinetoplasts)
Genes are placed on KEGG's reference pathway by orthology. The organism may not use every step.

Reaction sequence 1:
(1) Oxaloacetate + Acetyl-CoA => Citrate. Citrate + CoA <=> Acetyl-CoA + H2O + Oxaloacetate (R00351, EC 2.3.3.1). Catalysed by citrate synthase: LINJ_18_0690, LINJ_18_0700.
(2) Citrate => Isocitrate. Citrate <=> cis-Aconitate + H2O (R01325, EC 4.2.1.3). Catalysed by aconitate hydratase: LINJ_18_0510. Then: Isocitrate <=> cis-Aconitate + H2O (R01900, EC 4.2.1.3). Catalysed by aconitate hydratase: LINJ_18_0510. Alternatively: Citrate <=> Isocitrate (R01324, EC 4.2.1.3). Catalysed by aconitate hydratase: LINJ_18_0510.
(3) Isocitrate => 2-Oxoglutarate. Isocitrate + NADP+ <=> Oxalosuccinate + NADPH + H+ (R01899, EC 1.1.1.42). Catalysed by isocitrate dehydrogenase: LINJ_10_0310, LINJ_33_2680. Then: Oxalosuccinate <=> 2-Oxoglutarate + CO2 (R00268, EC 1.1.1.42). Catalysed by isocitrate dehydrogenase: LINJ_10_0310, LINJ_33_2680. Alternatively: Isocitrate + NADP+ <=> 2-Oxoglutarate + CO2 + NADPH + H+ (R00267, EC 1.1.1.42). Catalysed by isocitrate dehydrogenase: LINJ_10_0310, LINJ_33_2680.

Further reactions:
  3-Methyl-2-oxobutanoic acid <=> L-Valine. L-Valine + 2-Oxoglutarate <=> 3-Methyl-2-oxobutanoic acid + L-Glutamate (R01214, EC 2.6.1.42). Catalysed by branched-chain amino acid aminotransferase: LINJ_27_1950.
  (S)-3-Methyl-2-oxopentanoic acid <=> L-Isoleucine. L-Isoleucine + 2-Oxoglutarate <=> (S)-3-Methyl-2-oxopentanoic acid + L-Glutamate (R02199, EC 2.6.1.42). Catalysed by branched-chain amino acid aminotransferase: LINJ_27_1950.
  N-Acetylornithine => L-Ornithine. N-Acetylornithine + H2O <=> Acetate + L-Ornithine (R00669, EC 3.5.1.16). Catalysed by acetylornithine deacetylase: LINJ_07_0430, LINJ_29_1680.
  2-Oxoglutarate <=> L-Glutamate. L-Alanine + 2-Oxoglutarate <=> Pyruvate + L-Glutamate (R00258, EC 2.6.1.2). Catalysed by alanine transaminase: ALAT (LINJ.12.0580).
  Links 2-Oxoglutarate + L-Phenylalanine and L-Glutamate + Phenylpyruvate. L-Phenylalanine + 2-Oxoglutarate <=> Phenylpyruvate + L-Glutamate (R00694, EC 2.6.1.1). Catalysed by aspartate aminotransferase, cytoplasmic: LINJ_35_0840; aspartate aminotransferase, mitochondrial: LINJ_24_0370.
  Links 2-Oxoglutarate + L-Tyrosine and L-Glutamate + 3-(4-Hydroxyphenyl)pyruvate. L-Tyrosine + 2-Oxoglutarate <=> 3-(4-Hydroxyphenyl)pyruvate + L-Glutamate (R00734, EC 2.6.1.1). Catalysed by aspartate aminotransferase, cytoplasmic: LINJ_35_0840; aspartate aminotransferase, mitochondrial: LINJ_24_0370.
  2-Oxoglutarate => Succinyl-CoA. 2-Oxoglutarate + CoA + NAD+ <=> Succinyl-CoA + CO2 + NADH + H+ (R08549, EC 1.2.1.105). Catalysed by 2-oxoglutarate dehydrogenase E1 component: LINJ_27_0740, LINJ_36_3630; dihydrolipoyl dehydrogenase: GCVL-1 (LINJ_29_1950), LINJ_31_2710, LINJ_31_2720, GCVL-2 (LINJ_32_3510); 2-oxoglutarate dehydrogenase E2 component (dihydrolipoamide succinyltransferase): LINJ_28_2600.
  2-Oxoadipate => Glutaryl-CoA. 2-Oxoadipate + CoA + NAD+ <=> Glutaryl-CoA + CO2 + NADH + H+ (R01933, EC 1.2.1.-). Catalysed by dihydrolipoyl dehydrogenase: GCVL-1, LINJ_31_2710, LINJ_31_2720, GCVL-2; 2-oxoglutarate dehydrogenase E2 component (dihydrolipoamide succinyltransferase): LINJ_28_2600.
  Pyruvate => Acetyl-CoA. Pyruvate + CoA + NAD+ <=> Acetyl-CoA + CO2 + NADH + H+ (R00209, EC 1.2.1.104). Catalysed by pyruvate dehydrogenase E1 component subunit alpha: LINJ_18_1360; pyruvate dehydrogenase E1 component subunit beta: LINJ_25_1790; dihydrolipoyl dehydrogenase: GCVL-1, LINJ_31_2710, LINJ_31_2720, GCVL-2; pyruvate dehydrogenase E2 component (dihydrolipoyllysine-residue acetyltransferase): LINJ_21_0610, LINJ_36_2790.
  3-Methyl-2-oxobutanoic acid => 2-Methylpropanoyl-CoA. 3-Methyl-2-oxobutanoic acid + CoA + NAD+ <=> 2-Methylpropanoyl-CoA + CO2 + NADH + H+ (R01210, EC 1.2.1.25). Catalysed by 2-oxoisovalerate dehydrogenase E1 component subunit alpha: LINJ_21_1670; 2-oxoisovalerate dehydrogenase E1 component subunit beta: LINJ_35_0050; dihydrolipoyl dehydrogenase: GCVL-1, LINJ_31_2710, LINJ_31_2720, GCVL-2; 2-oxoisovalerate dehydrogenase E2 component (dihydrolipoyl transacylase): LINJ_05_0180.
  2-Oxobutanoate <=> (S)-2-Aminobutanoate. (S)-2-Aminobutanoate + 2-Oxoglutarate <=> 2-Oxobutanoate + L-Glutamate (R10991, EC 2.6.1.42). Catalysed by branched-chain amino acid aminotransferase: LINJ_27_1950.
  (S)-3-Methyl-2-oxopentanoic acid => (S)-2-Methylbutanoyl-CoA. (S)-3-Methyl-2-oxopentanoic acid + CoA + NAD+ <=> (S)-2-Methylbutanoyl-CoA + CO2 + NADH + H+ (R03171, EC 1.2.1.25). Catalysed by 2-oxoisovalerate dehydrogenase E1 component subunit alpha: LINJ_21_1670; 2-oxoisovalerate dehydrogenase E1 component subunit beta: LINJ_35_0050; dihydrolipoyl dehydrogenase: GCVL-1, LINJ_31_2710, LINJ_31_2720, GCVL-2; 2-oxoisovalerate dehydrogenase E2 component (dihydrolipoyl transacylase): LINJ_05_0180.
  Oxaloacetate <=> L-Aspartate. L-Aspartate + 2-Oxoglutarate <=> Oxaloacetate + L-Glutamate (R00355, EC 2.6.1.1). Catalysed by aspartate aminotransferase, cytoplasmic: LINJ_35_0840; aspartate aminotransferase, mitochondrial: LINJ_24_0370.
  4-Methyl-2-oxopentanoate <=> L-Leucine. L-Leucine + 2-Oxoglutarate <=> 4-Methyl-2-oxopentanoate + L-Glutamate (R01090, EC 2.6.1.42). Catalysed by branched-chain amino acid aminotransferase: LINJ_27_1950.
  4-Methyl-2-oxopentanoate => 3-Methylbutanoyl-CoA. 4-Methyl-2-oxopentanoate + CoA + NAD+ <=> 3-Methylbutanoyl-CoA + CO2 + NADH + H+ (R01651, EC 1.2.1.25). Catalysed by 2-oxoisovalerate dehydrogenase E1 component subunit alpha: LINJ_21_1670; 2-oxoisovalerate dehydrogenase E1 component subunit beta: LINJ_35_0050; dihydrolipoyl dehydrogenase: GCVL-1, LINJ_31_2710, LINJ_31_2720, GCVL-2; 2-oxoisovalerate dehydrogenase E2 component (dihydrolipoyl transacylase): LINJ_05_0180.
  Links 2-Oxo-5-methylthiopentanoic acid and Homomethionine. 2-Oxo-5-methylthiopentanoic acid + L-Amino acid <=> Homomethionine + 2-Oxo acid (R08622, EC 2.6.1.-). Catalysed by branched-chain amino acid aminotransferase: LINJ_27_1950.
  Links 2-Oxo-6-methylthiohexanoic acid and Dihomomethionine. 2-Oxo-6-methylthiohexanoic acid + L-Amino acid <=> Dihomomethionine + 2-Oxo acid (R08626, EC 2.6.1.-). Catalysed by branched-chain amino acid aminotransferase: LINJ_27_1950.

Name of this pathway: 2-Oxocarboxylic acid metabolism - Leishmania infantum
KEGG pathway lif01210
Class: Pathway map

2-Oxocarboxylic acids, also called 2-oxo acids and alpha-keto acids, are the most elementary set of metabolites that includes pyruvate (2-oxopropanoate), 2-oxobutanoate, oxaloacetate (2-oxosuccinate) and 2-oxoglutarate. This diagram illustrates the architecture of chain extension and modification reaction modules for 2-oxocarboxylic acids. The chain extension module RM001 is a tricarboxylic pathway where acetyl-CoA derived carbon is used to extend the chain length by one. The chain modification modules RM002 (including RM032) and RM033, together with a reductive amination step (RC00006 or RC00036), generate basic and branched-chain amino acids, respectively. The modification module RM030 is used in the biosynthesis of glucosinolates, a class of plant secondary metabolites, for conversion to oxime followed by addition of thio-glucose moiety. Furthermore, the chain extension from 2-oxoadipate to 2-oxosuberate is followed by coenzyme B biosynthesis in methonogenic archaea.

Modules complete in this genome:
  Citrate cycle, first carbon oxidation, oxaloacetate => 2-oxoglutarate (M00010)
  Pyruvate oxidation, pyruvate => acetyl-CoA (M00307)

Related pathways:
  Citrate cycle (TCA cycle); Arginine biosynthesis; Alanine, aspartate and glutamate metabolism; Glycine, serine and threonine metabolism; Cysteine and methionine metabolism; Valine, leucine and isoleucine biosynthesis; Lysine degradation; Pyruvate metabolism; Propanoate metabolism
